EMBL GEMs Butyrivibrio proteoclasticus B316: Transport, Outer Membrane Porin
Organism: Butyrivibrio proteoclasticus B316
51 reactions and 2 genes.
The model file names no subsystems; reactions are grouped by the subsystem or pathway that their identifiers have in BiGG, VMH, KEGG or MetaCyc, so a group may be only a fragment of its pathway.

1. 23cAMP transport via diffusion (extracellular to periplasm) (23CAMPtex)
   2',3'-Cyclic AMP [extracellular space] ⇌ 2',3'-Cyclic AMP [periplasm]

2. 23cCMP transport via diffusion (extracellular to periplasm) (23CCMPtex)
   2',3'-Cyclic CMP [extracellular space] ⇌ 2',3'-Cyclic CMP [periplasm]

3. 23cGMP transport via diffusion (extracellular to periplasm) (23CGMPtex)
   2',3'-Cyclic GMP [extracellular space] ⇌ 2',3'-Cyclic GMP [periplasm]

4. 23cUMP transport via diffusion (extracellular to periplasm) (23CUMPtex)
   2',3'-Cyclic UMP [extracellular space] ⇌ 2',3'-Cyclic UMP [periplasm]

5. Acetate transport via diffusion (extracellular to periplasm) (ACtex)
   Acetate [extracellular space] ⇌ Acetate [periplasm]
   Genes: WP_013280763.1

6. Butyrate transport via diffusion (extracellular to periplasm) (BUTtex)
   Butyrate (n-C4:0) [extracellular space] ⇌ Butyrate (n-C4:0) [periplasm]
   Genes: WP_013280763.1

7. Calcium (Ca+2) transport via diffusion (extracellular to periplasm) (CA2tex), EC 3.6.3.8
   Calcium [extracellular space] ⇌ Calcium [periplasm]
   Genes: WP_013280763.1

8. Cadmium (Cd+2) transport via diffusion (extracellular to periplasm) (CD2tex)
   Cadmium [extracellular space] ⇌ Cadmium [periplasm]
   Genes: WP_013280763.1

9. Chloride (Cl-1) transport via diffusion (extracellular to periplasm) (CLtex)
   Chloride [extracellular space] ⇌ Chloride [periplasm]
   Genes: WP_013280763.1

10. CO2 transport via diffusion (extracellular to periplasm) (CO2tex)
   CO2 [extracellular space] ⇌ CO2 [periplasm]
   Genes: WP_013280763.1

11. Cobalt (Co+2) transport via diffusion (extracellular to periplasm) (COBALT2tex)
   Co2+ [extracellular space] ⇌ Co2+ [periplasm]
   Genes: WP_013280763.1

12. Copper (Cu+2) transport via diffusion (extracellular to periplasm) (CU2tex)
   Cu2+ [extracellular space] ⇌ Cu2+ [periplasm]
   Genes: WP_013280763.1

13. L-cysteine transport via diffusion (extracellular to periplasm) (CYStex)
   L-Cysteine [extracellular space] ⇌ L-Cysteine [periplasm]

14. D-arabinose transport via diffusion (extracellular to periplasm) (DARBtex)
   D Arabinose [extracellular space] ⇌ D Arabinose [periplasm]
   Genes: WP_013281517.1

15. Decanoate transport via diffusion (extracellular to periplasm) (DCAtex)
   Decanoate (n-C10:0) [extracellular space] ⇌ Decanoate (n-C10:0) [periplasm]

16. Ethanol transport via diffusion (extracellular to periplasm) (ETOHtex)
   Ethanol [extracellular space] ⇌ Ethanol [periplasm]
   Genes: WP_013280763.1

17. Iron (II) transport via diffusion (extracellular to periplasm) (FE2tex)
   Fe2+ [extracellular space] ⇌ Fe2+ [periplasm]
   Genes: WP_013280763.1

18. Iron (III) transport via diffusion (extracellular to periplasm) (FE3tex)
   Fe3+ [extracellular space] ⇌ Fe3+ [periplasm]
   Genes: WP_013280763.1

19. Formate transport via diffusion (extracellular to periplasm) (FORtex)
   Formate [extracellular space] ⇌ Formate [periplasm]
   Genes: WP_013280763.1

20. D-fructose transport via diffusion (extracellular to periplasm) (FRUtex)
   D-Fructose [extracellular space] ⇌ D-Fructose [periplasm]

21. D-fructuronate transport via diffusion (extracellular) (FRUURtex)
   D-Fructuronate [extracellular space] ⇌ D-Fructuronate [periplasm]

22. D-galacturonate transport via diffusion (extracellular to periplasm) (GALURtex)
   D-Galacturonate [extracellular space] ⇌ D-Galacturonate [periplasm]
   Genes: WP_013280763.1

23. D-gluconate transport via diffusion (extracellular to periplasm) (GLCNtex)
   D-Gluconate [extracellular space] ⇌ D-Gluconate [periplasm]

24. D-glucuronat transport via diffusion (extracellular to periplasm) (GLCURtex)
   D-Glucuronate [extracellular space] ⇌ D-Glucuronate [periplasm]
   Genes: WP_013280763.1

25. Glycerol transport via diffusion (extracellular to periplasm) (GLYCtex)
   Glycerol [extracellular space] ⇌ Glycerol [periplasm]
   Genes: WP_013280763.1

26. H2O transport via diffusion (extracellular to periplasm) (H2Otex)
   H2O [extracellular space] ⇌ H2O [periplasm]
   Genes: WP_013280763.1 (can also be spontaneous)

27. Hydrogen transport via diffusion (extracellular to periplasm) (H2tex)
   H2 [extracellular space] ⇌ H2 [periplasm]
   Genes: WP_013280763.1

28. Proton transport via diffusion (extracellular to periplasm) (Htex)
   H+ [extracellular space] ⇌ H+ [periplasm]
   Genes: WP_013280763.1

29. Hexanoate transport via diffusion (extracellular to periplasm) (HXAtex)
   Hexanoate (n-C6:0) [extracellular space] ⇌ Hexanoate (n-C6:0) [periplasm]

30. L-isoleucine transport via diffusion (extracellular to periplasm) (ILEtex)
   L-Isoleucine [extracellular space] ⇌ L-Isoleucine [periplasm]
   Genes: WP_013280763.1

31. Potassium transport via diffusion (extracellular to periplasm) (Ktex)
   Potassium [extracellular space] ⇌ Potassium [periplasm]
   Genes: WP_013280763.1

32. L-alanyl-L-glutamate transport via diffusion (extracellular to periplasm) (LALALGLUtex)
   L-alanine-L-glutamate [extracellular space] ⇌ L-alanine-L-glutamate [periplasm]

33. L-leucine transport via diffusion (extracellular to periplasm) (LEUtex)
   L-Leucine [extracellular space] ⇌ L-Leucine [periplasm]
   Genes: WP_013280763.1

34. Methanol transport via diffusion (extracellular to periplasm) (MEOHtex)
   Methanol [extracellular space] ⇌ Methanol [periplasm]
   Genes: WP_013280763.1

35. Magnesium (Mg+2) transport via diffusion (extracellular to periplasm) (MG2tex)
   Magnesium [extracellular space] ⇌ Magnesium [periplasm]
   Genes: WP_013280763.1

36. Manganese (Mn+2) transport via diffusion (extracellular to periplasm) (MNtex)
   Mn2+ [extracellular space] ⇌ Mn2+ [periplasm]
   Genes: WP_013280763.1

37. Sodium transport via diffusion (extracellular to periplasm) (NAtex)
   Sodium [extracellular space] ⇌ Sodium [periplasm]
   Genes: WP_013280763.1

38. Ammonia transport via diffusion (extracellular to periplasm) (NH4tex)
   Ammonium [extracellular space] ⇌ Ammonium [periplasm]
   Genes: WP_013280763.1 (can also be spontaneous)

39. Nickel transport via diffusion (extracellular to periplasm) (NI2tex)
   Nickel [extracellular space] ⇌ Nickel [periplasm]
   Genes: WP_013280763.1

40. Nitrite transport via diffusion (extracellular to periplasm) (NO2tex)
   Nitrite [extracellular space] ⇌ Nitrite [periplasm]
   Genes: WP_013280763.1

41. Nitrate transport via diffusion (extracellular to periplasm) (NO3tex)
   Nitrate [extracellular space] ⇌ Nitrate [periplasm]
   Genes: WP_013280763.1

42. Octanoate transport via diffusion (extracellular to periplasm) (OCTAtex)
   Octanoate (n-C8:0) [extracellular space] ⇌ Octanoate (n-C8:0) [periplasm]

43. Phosphate transport via diffusion (extracellular to periplasm) (PItex)
   Phosphate [extracellular space] ⇌ Phosphate [periplasm]
   Genes: WP_013280763.1

44. Propionate transport via diffusion (PPAtex)
   Propionate (n-C3:0) [extracellular space] ⇌ Propionate (n-C3:0) [periplasm]
   Genes: WP_013280763.1

45. Pyruvate transport via diffusion (extracellular to periplasm) (PYRtex)
   Pyruvate [extracellular space] ⇌ Pyruvate [periplasm]
   Genes: WP_013280763.1

46. Raffinose transport transport via diffusion extracellular to periplasm (RAFFtex)
   Raffinose [extracellular space] ⇌ Raffinose [periplasm]
   Genes: WP_013281517.1

47. Ribose transport via diffusion (extracellular to periplasm) (RIBtex)
   D-Ribose [extracellular space] ⇌ D-Ribose [periplasm]

48. Sulfate transport via diffusion (extracellular to periplasm) (SO4tex)
   Sulfate [extracellular space] ⇌ Sulfate [periplasm]
   Genes: WP_013280763.1

49. L-valine transport via diffusion (extracellular to periplasm) (VALtex)
   L-Valine [extracellular space] ⇌ L-Valine [periplasm]
   Genes: WP_013280763.1

50. L-xylulose transport via diffusion (extracellular to periplasm) (XYLUtex)
   L-Xylulose [extracellular space] ⇌ L-Xylulose [periplasm]

51. Zinc (Zn+2) transport via diffusion (extracellular to periplasm) (Zn2tex)
   Zinc [extracellular space] ⇌ Zinc [periplasm]
   Genes: WP_013280763.1